Cardiolipin Biosynthesis CL(i-12:0/i-16:0/i-19:0/a-15:0) (SMP0052589, PW053497)

Organism: Homo sapiens
Category: Disease

Summary
Cardiolipin (CL) is an important component of the inner mitochondrial membrane where it constitutes about 20% of the total lipid composition. It is essential for the optimal function of numerous enzymes that are involved in mitochondrial energy metabolism. (Wikipedia) Cardiolipin biosynthesis occurs mainly in the mitochondria, but there also exists an alternative synthesis route for CDP-diacylglycerol that takes place in the endoplasmic reticulum. This second route may supplement this pathway. All membrane-localized enzymes are coloured dark green in the image. First, dihydroxyacetone phosphate (or glycerone phosphate) from glycolysis is used by the cytosolic enzyme glycerol-3-phosphate dehydrogenase [NAD(+)] to synthesize sn-glycerol 3-phosphate. Second, the mitochondrial outer membrane enzyme glycerol-3-phosphate acyltransferase esterifies an acyl-group to the sn-1 position of sn-glycerol 3-phosphate to form 1-acyl-sn-glycerol 3-phosphate (lysophosphatidic acid or LPA). Third, the enzyme 1-acyl-sn-glycerol-3-phosphate acyltransferase converts LPA into phosphatidic acid (PA or 1,2-diacyl-sn-glycerol 3-phosphate) by esterifying an acyl-group to the sn-2 position of the glycerol backbone. PA is then transferred to the inner mitochondrial membrane to continue cardiolipin synthesis. Fourth, magnesium-dependent phosphatidate cytidylyltransferase catalyzes the conversion of PA into CDP-diacylglycerol. Fifth, CDP-diacylglycerol--glycerol-3-phosphate 3-phosphatidyltransferase synthesizes phosphatidylglycerophosphate (PGP). Sixth, phosphatidylglycerophosphatase and protein-tyrosine phosphatase dephosphorylates PGP to form phosphatidylglycerol (PG). Last, cardiolipin synthase catalyzes the synthesis of cardiolipin by transferring a phosphatidyl group from a second CDP-diacylglycerol to PG. It requires a divalent metal cation cofactor. Newly synthesized cardiolipins undergo remodeling, a process carried out by the enzyme tafazzin. A mutated tafazzin gene disrupts this post-synthetic remodeling and causes Barth syndrome (BTHS), an X-linked human disease (PMID: 16973164). BTHS patients seem to lack acyl specificity and consequently, many potential cardiolipin species can exist (PMID: 16226238).

Proteins
Phosphatidate cytidylyltransferase 2 (CDS2, O95674); Cardiolipin synthase (CRLS1, Q9UJA2); CDP-diacylglycerol--glycerol-3-phosphate 3-phosphatidyltransferase, mitochondrial (PGS1, Q32NB8); Glycerol-3-phosphate acyltransferase 1, mitochondrial (GPAM, Q9HCL2); Glycerol-3-phosphate dehydrogenase [NAD(+)], cytoplasmic (GPD1, P21695); Phosphatidylglycerophosphatase and protein-tyrosine phosphatase 1 (PTPMT1, Q8WUK0); 1-acyl-sn-glycerol-3-phosphate acyltransferase epsilon (AGPAT5, Q9NUQ2)

Metabolites
CDP-DG(i-12:0/i-16:0); CDP-DG(i-19:0/a-15:0); CL(i-12:0/i-16:0/i-19:0/a-15:0); Coenzyme A; Cytidine monophosphate; Cytidine triphosphate; Dihydroxyacetone phosphate; Glycerol 3-phosphate; Hydrogen Ion; Isododecanoyl-CoA; Isohexadecanoyl-CoA; LPA(i-12:0/0:0); NAD; NADH; PA(i-12:0/i-16:0); PG(i-12:0/i-16:0); PGP(i-12:0/i-16:0); Phosphate; Pyrophosphate; Water

Reactions and transport
1. NADH + Dihydroxyacetone phosphate + Hydrogen Ion => NAD + Glycerol 3-phosphate; catalysed by Glycerol-3-phosphate dehydrogenase [NAD(+)], cytoplasmic (GPD1)
2. Isododecanoyl-CoA + Glycerol 3-phosphate => Coenzyme A + LPA(i-12:0/0:0); catalysed by Glycerol-3-phosphate acyltransferase 1, mitochondrial (GPAM)
3. LPA(i-12:0/0:0) + Isohexadecanoyl-CoA => Coenzyme A + PA(i-12:0/i-16:0); catalysed by 1-acyl-sn-glycerol-3-phosphate acyltransferase epsilon (AGPAT5)
4. Cytidine triphosphate + PA(i-12:0/i-16:0) => CDP-DG(i-12:0/i-16:0) + Pyrophosphate; catalysed by Phosphatidate cytidylyltransferase 2 (CDS2); EC 2.7.7.41
5. CDP-DG(i-12:0/i-16:0) + Glycerol 3-phosphate => Cytidine monophosphate + PGP(i-12:0/i-16:0); catalysed by CDP-diacylglycerol--glycerol-3-phosphate 3-phosphatidyltransferase, mitochondrial (PGS1); EC 2.7.8.5
6. Water + PGP(i-12:0/i-16:0) => PG(i-12:0/i-16:0) + Phosphate; catalysed by Phosphatidylglycerophosphatase and protein-tyrosine phosphatase 1 (PTPMT1)
7. CDP-DG(i-19:0/a-15:0) + PG(i-12:0/i-16:0) => Cytidine monophosphate + CL(i-12:0/i-16:0/i-19:0/a-15:0); catalysed by Cardiolipin synthase (CRLS1)

Linked pathways
Glycolysis via Dihydroxyacetone phosphate

References
PMID 16678169, PMID 21173190, PMID 22409430, PMID 18238778, PMID 16460752, PMID 24549054, PMID 7772607, PMID 14702039, PMID 17974005